One subsystem of NT5046 (franciscozorrilla/melanie_screen_GEMs), a genome-scale metabolic model of an organism or community that the file does not name: 3 reactions and 2 genes.
The model file names no subsystems; reactions are grouped by the subsystem or pathway that their identifiers have in BiGG, VMH, KEGG or MetaCyc, so a group may be only a fragment of its pathway.

1. HSDx, EC 1.1.1.3
   L-Homoserine + NAD+ <=> L-Aspartate 4-semialdehyde + H+ + NADH  (cytosol)
   Genes: NZ_CP027002_1_1169

2. L-allo-Threonine Aldolase, EC 4.1.2.5
   L-Allo-threonine => Acetaldehyde + Glycine  (cytosol)
   Genes: NZ_CP027002_1_190

3. Threonine aldolase, EC 4.1.2.5
   L-Threonine => Acetaldehyde + Glycine  (cytosol)
   Genes: NZ_CP027002_1_190

Genes: NZ_CP027002_1_1169, NZ_CP027002_1_190

Subsystem: Glycine, serine, alanine, and threonine metabolism